One subsystem of modelPP_Inulinase (edkerk/pcSecYeastSpecies), a genome-scale metabolic model of Komagataella phaffii GS115: 6212 reactions and 186 genes (part 19 of 29).
The model file names no subsystems; reactions are grouped by the subsystem or pathway that their identifiers have in BiGG, VMH, KEGG or MetaCyc, so a group may be only a fragment of its pathway.

3980. PAS_chr3_0649_M8_COPII_common_ERGLA_Ypt1p_Uso1p_bug1p_Bet3p_Bet5p_Trs20p_Trs23p_Trs31p_Trs33p COPII fusion
   H2O [cytoplasm] + GTP [cytoplasm] + PAS_chr3_0649_M8_COP_coated [cytoplasm] -> H+ [cytoplasm] + Phosphate [cytoplasm] + GDP [cytoplasm] + PAS_chr3_0649_M8 [Golgi]

3981. PAS chr3 0649 M8 GNG G4 mature LDSV Arf1p Sec3p Sec5p Sec6p Sec8p Sec10p Sec15p Exo70p Exo84p Sec4p Chc1p Clc1p
   H2O [cytoplasm] + GTP [cytoplasm] + PAS_chr3_0649_M8_GNG_G4_mature [Golgi] -> H+ [cytoplasm] + Phosphate [cytoplasm] + GDP [cytoplasm] + PAS_chr3_0649_folding [cell envelope]

3982. THMt2_no_1_fwd_complex_formation
   PAS_chr3_0649_folding [cell envelope] -> THMt2_no_1_fwd_complex [cytoplasm]

3983. Importing PAS_chr3_0651 into n
   PAS_chr3_0651_peptide [cytoplasm] -> PAS_chr3_0651_peptide [nucleus]

3984. export PAS_chr3_0651 subunit from n
   PAS_chr3_0651_subunit [nucleus] -> PAS_chr3_0651_subunit [cytoplasm]

3985. Importing PAS_chr3_0659 into m
   PAS_chr3_0659_peptide [cytoplasm] -> PAS_chr3_0659_peptide [mitochondrion]

3986. export PAS_chr3_0659 subunit from m
   PAS_chr3_0659_subunit [mitochondrion] -> PAS_chr3_0659_subunit [cytoplasm]

3987. PAS_chr3_0674_Post_translation_PSTA_sec_BIP_NEFS_complex
   13 H2O [cytoplasm] + 13 ATP [cytoplasm] + PAS_chr3_0674_translocate_3 [cytoplasm] -> 13 H+ [cytoplasm] + 13 Phosphate [cytoplasm] + 13 ADP [cytoplasm] + PAS_chr3_0674 [endoplasmic reticulum]

3988. PAS_chr3_0674_Signal peptidase
   H2O [cytoplasm] + PAS_chr3_0674_translocate_3 [cytoplasm] -> PAS_chr3_0674 [endoplasmic reticulum] + PAS_chr3_0674_sp [endoplasmic reticulum]

3989. PAS_chr3_0674_export sp to cytosol
   PAS_chr3_0674_sp [endoplasmic reticulum] -> PAS_chr3_0674_sp [cytoplasm]

3990. PAS_chr3_0674_M9_Survaliancecplx formation of misfoled protein_Yos9p_Hrd1p_Hrd3p
   8 Ubiquitin_for_Transfer [cytoplasm] + PAS_chr3_0674_M9_misf_G5 [endoplasmic reticulum] -> 8 Ubiquitin [cytoplasm] + PAS_chr3_0674_M9_misf_G6 [cytoplasm]

3991. PAS chr3 0674 M9 ERAD sec Dsk2p Rad23p Png1p Uba1p complex
   PAS_chr3_0674_M9_misf_G6 [cytoplasm] -> 4 N-Acetyl-D-glucosamine 1-phosphate [cytoplasm] + 14 D-Mannose [endoplasmic reticulum] + PAS_chr3_0674_misfolding [cytoplasm]

3992. PAS_chr3_0674_M8_COPII_common_ERGLA_Sec12p_Sar1p_Sec23p_Sec24p_Erv29p COPII formation
   PAS_chr3_0674_M8_COP_coated [endoplasmic reticulum] -> PAS_chr3_0674_M8_COP_coated [cytoplasm]

3993. PAS_chr3_0674_M8_COPII_common_ERGLA_Ypt1p_Uso1p_bug1p_Bet3p_Bet5p_Trs20p_Trs23p_Trs31p_Trs33p COPII fusion
   H2O [cytoplasm] + GTP [cytoplasm] + PAS_chr3_0674_M8_COP_coated [cytoplasm] -> H+ [cytoplasm] + Phosphate [cytoplasm] + GDP [cytoplasm] + PAS_chr3_0674_M8 [Golgi]

3994. PAS chr3 0674 M8 GNG G4 mature transportFromGolgiToOthercompartment
   PAS_chr3_0674_M8_GNG_G4_mature [Golgi] -> PAS_chr3_0674_folding [mitochondrion]

3995. L_LACDm_no_1_fwd_complex_formation
   PAS_chr3_0674_folding [mitochondrion] -> L_LACDm_no_1_fwd_complex [cytoplasm]

3996. D_LACDm_no_1_fwd_complex_formation
   PAS_chr3_0674_folding [mitochondrion] -> D_LACDm_no_1_fwd_complex [cytoplasm]

3997. D_LACDcm_no_5_fwd_complex_formation
   PAS_chr3_0674_folding [mitochondrion] -> D_LACDcm_no_5_fwd_complex [cytoplasm]

3998. Importing PAS_chr3_0703 into m
   PAS_chr3_0703_peptide [cytoplasm] -> PAS_chr3_0703_peptide [mitochondrion]

3999. export PAS_chr3_0703 subunit from m
   PAS_chr3_0703_subunit [mitochondrion] -> PAS_chr3_0703_subunit [cytoplasm]

4000. Importing PAS_chr3_0707 into n
   PAS_chr3_0707_peptide [cytoplasm] -> PAS_chr3_0707_peptide [nucleus]

4001. export PAS_chr3_0707 subunit from n
   PAS_chr3_0707_subunit [nucleus] -> PAS_chr3_0707_subunit [cytoplasm]

4002. PAS_chr3_0733_Post_translation_PSTA_sec_BIP_NEFS_complex
   14 H2O [cytoplasm] + 14 ATP [cytoplasm] + PAS_chr3_0733_translocate_3 [cytoplasm] -> 14 H+ [cytoplasm] + 14 Phosphate [cytoplasm] + 14 ADP [cytoplasm] + PAS_chr3_0733 [endoplasmic reticulum]

4003. PAS_chr3_0733_Signal peptidase
   H2O [cytoplasm] + PAS_chr3_0733_translocate_3 [cytoplasm] -> PAS_chr3_0733 [endoplasmic reticulum] + PAS_chr3_0733_sp [endoplasmic reticulum]

4004. PAS_chr3_0733_export sp to cytosol
   PAS_chr3_0733_sp [endoplasmic reticulum] -> PAS_chr3_0733_sp [cytoplasm]

4005. PAS chr3 0733 OG M1 M9 ERADM sec Sbh1p Sss1p Ssh1p Cdc48p Ubx2p Ufd1p Npl4p complex
   8 Ubiquitin_for_Transfer [cytoplasm] + PAS_chr3_0733_OG_M1_M9_misf_G5 [endoplasmic reticulum] -> 8 Ubiquitin [cytoplasm] + PAS_chr3_0733_OG_M1_M9_misf_G6 [cytoplasm]

4006. PAS chr3 0733 OG M1 M9 ERAD sec Dsk2p Rad23p Png1p Uba1p complex
   PAS_chr3_0733_OG_M1_M9_misf_G6 [cytoplasm] -> 4 N-Acetyl-D-glucosamine 1-phosphate [cytoplasm] + 15 D-Mannose [endoplasmic reticulum] + PAS_chr3_0733_misfolding [cytoplasm]

4007. PAS_chr3_0733_OG_M1_M8_COPII_common_ERGLA_Sec12p_Sar1p_Sec23p_Sec24p_Erv29p COPII formation
   PAS_chr3_0733_OG_M1_M8_COP_coated [endoplasmic reticulum] -> PAS_chr3_0733_OG_M1_M8_COP_coated [cytoplasm]

4008. PAS_chr3_0733_OG_M1_M8_COPII_common_ERGLA_Ypt1p_Uso1p_bug1p_Bet3p_Bet5p_Trs20p_Trs23p_Trs31p_Trs33p COPII fusion
   H2O [cytoplasm] + GTP [cytoplasm] + PAS_chr3_0733_OG_M1_M8_COP_coated [cytoplasm] -> H+ [cytoplasm] + Phosphate [cytoplasm] + GDP [cytoplasm] + PAS_chr3_0733_OG_M1_M8 [Golgi]

4009. PAS chr3 0733 OG M1 M8 GNG G4 GOG G1 mature GLER COPI formation Arf1p Gea2p Rer1p Erd2p Cop1p Sec26p Sec27p Sec21p Ret2p Sec28p Ret3p
   2 H2O [cytoplasm] + 2 GTP [cytoplasm] + PAS_chr3_0733_OG_M1_M8_GNG_G4_GOG_G1_mature [Golgi] -> 2 H+ [cytoplasm] + 2 Phosphate [cytoplasm] + 2 GDP [cytoplasm] + PAS_chr3_0733_OG_M1_M8_GNG_G4_GOG_G1_mature_COPI_G1 [cytoplasm]

4010. PAS chr3 0733 OG M1 M8 GNG G4 GOG G1 mature GLER COPI uncoating and fission Rer1p Ret2p Cop1p Sec27p Sec21p Bet1p
   PAS_chr3_0733_OG_M1_M8_GNG_G4_GOG_G1_mature_COPI_G1 [cytoplasm] -> PAS_chr3_0733_mature [endoplasmic reticulum]

4011. PAS_chr3_0733_OG_M1_M8_GNG_G4_GOG_G1_mature_GLER3_final demand
   PAS_chr3_0733_mature [endoplasmic reticulum] -> PAS_chr3_0733_folding [endoplasmic reticulum membrane]

4012. SERPT_no_1_fwd_complex_formation
   PAS_FragB_0040_folding [endoplasmic reticulum] + PAS_chr3_0733_folding [endoplasmic reticulum membrane] -> SERPT_no_1_fwd_complex [cytoplasm]

4013. PAS_chr3_0735_Post_translation_PSTA_sec_BIP_NEFS_complex
   11 H2O [cytoplasm] + 11 ATP [cytoplasm] + PAS_chr3_0735_translocate_3 [cytoplasm] -> 11 H+ [cytoplasm] + 11 Phosphate [cytoplasm] + 11 ADP [cytoplasm] + PAS_chr3_0735 [endoplasmic reticulum]

4014. PAS_chr3_0735_Signal peptidase
   H2O [cytoplasm] + PAS_chr3_0735_translocate_3 [cytoplasm] -> PAS_chr3_0735 [endoplasmic reticulum] + PAS_chr3_0735_sp [endoplasmic reticulum]

4015. PAS_chr3_0735_export sp to cytosol
   PAS_chr3_0735_sp [endoplasmic reticulum] -> PAS_chr3_0735_sp [cytoplasm]

4016. PAS_chr3_0735_ERADM_sec_Sbh1p_Sss1p_Ssh1p_Cdc48p_Ubx2p_Ufd1p_Npl4p_complex
   8 Ubiquitin_for_Transfer [cytoplasm] + PAS_chr3_0735_misf_G5 [endoplasmic reticulum] -> 8 Ubiquitin [cytoplasm] + PAS_chr3_0735_misf_G6 [cytoplasm]

4017. PAS_chr3_0735_COPII_common_ERGLA_Sec12p_Sar1p_Sec23p_Sec24p_Erv29p COPII formation
   PAS_chr3_0735_COP_coated [endoplasmic reticulum] -> PAS_chr3_0735_COP_coated [cytoplasm]

4018. PAS_chr3_0735_COPII_common_ERGLA_Ypt1p_Uso1p_bug1p_Bet3p_Bet5p_Trs20p_Trs23p_Trs31p_Trs33p COPII fusion
   H2O [cytoplasm] + GTP [cytoplasm] + PAS_chr3_0735_COP_coated [cytoplasm] -> H+ [cytoplasm] + Phosphate [cytoplasm] + GDP [cytoplasm] + PAS_chr3_0735 [Golgi]

4019. PAS chr3 0735 mature GLER COPI formation Arf1p Gea2p Rer1p Erd2p Cop1p Sec26p Sec27p Sec21p Ret2p Sec28p Ret3p
   2 H2O [cytoplasm] + 2 GTP [cytoplasm] + PAS_chr3_0735_mature [Golgi] -> 2 H+ [cytoplasm] + 2 Phosphate [cytoplasm] + 2 GDP [cytoplasm] + PAS_chr3_0735_mature_COPI_G1 [cytoplasm]

4020. PAS chr3 0735 mature GLER COPI uncoating and fission Rer1p Ret2p Cop1p Sec27p Sec21p Bet1p
   PAS_chr3_0735_mature_COPI_G1 [cytoplasm] -> PAS_chr3_0735_mature [endoplasmic reticulum]

4021. PAS_chr3_0735_mature_GLER3_final demand
   PAS_chr3_0735_mature [endoplasmic reticulum] -> PAS_chr3_0735_folding [endoplasmic reticulum membrane]

4022. mip2cs424_pp_no_1_fwd_complex_formation
   PAS_chr3_0735_folding [endoplasmic reticulum membrane] -> mip2cs424_pp_no_1_fwd_complex [cytoplasm]

4023. mip2cs426_pp_no_1_fwd_complex_formation
   PAS_chr3_0735_folding [endoplasmic reticulum membrane] -> mip2cs426_pp_no_1_fwd_complex [cytoplasm]

4024. MIP2CS124_PP_no_1_fwd_complex_formation
   PAS_chr3_0735_folding [endoplasmic reticulum membrane] -> MIP2CS124_PP_no_1_fwd_complex [cytoplasm]

4025. MIP2CS126_PP_no_1_fwd_complex_formation
   PAS_chr3_0735_folding [endoplasmic reticulum membrane] -> MIP2CS126_PP_no_1_fwd_complex [cytoplasm]

4026. MIP2CS224_PP_no_1_fwd_complex_formation
   PAS_chr3_0735_folding [endoplasmic reticulum membrane] -> MIP2CS224_PP_no_1_fwd_complex [cytoplasm]

4027. MIP2CS226_PP_no_1_fwd_complex_formation
   PAS_chr3_0735_folding [endoplasmic reticulum membrane] -> MIP2CS226_PP_no_1_fwd_complex [cytoplasm]

4028. MIP2CS324_PP_no_1_fwd_complex_formation
   PAS_chr3_0735_folding [endoplasmic reticulum membrane] -> MIP2CS324_PP_no_1_fwd_complex [cytoplasm]

4029. MIP2CS326_PP_no_1_fwd_complex_formation
   PAS_chr3_0735_folding [endoplasmic reticulum membrane] -> MIP2CS326_PP_no_1_fwd_complex [cytoplasm]

4030. PAS_chr3_0741 Signal peptidase
   H2O [cytoplasm] + PAS_chr3_0741_translocate_3 [cytoplasm] -> PAS_chr3_0741 [endoplasmic reticulum] + PAS_chr3_0741_sp [endoplasmic reticulum]

4031. PAS_chr3_0741_export sp to cytosol
   PAS_chr3_0741_sp [endoplasmic reticulum] -> PAS_chr3_0741_sp [cytoplasm]

4032. PAS chr3 0741 M9 ERADM sec Sbh1p Sss1p Ssh1p Cdc48p Ubx2p Ufd1p Npl4p complex
   8 Ubiquitin_for_Transfer [cytoplasm] + PAS_chr3_0741_M9_misf_G5 [endoplasmic reticulum] -> 8 Ubiquitin [cytoplasm] + PAS_chr3_0741_M9_misf_G6 [cytoplasm]

4033. PAS chr3 0741 M9 ERAD sec Dsk2p Rad23p Png1p Uba1p complex
   PAS_chr3_0741_M9_misf_G6 [cytoplasm] -> 6 N-Acetyl-D-glucosamine 1-phosphate [cytoplasm] + 21 D-Mannose [endoplasmic reticulum] + PAS_chr3_0741_misfolding [cytoplasm]

4034. PAS_chr3_0741_M8_COPII_common_ERGLA_Sec12p_Sar1p_Sec23p_Sec24p_Erv29p COPII formation
   PAS_chr3_0741_M8_COP_coated [endoplasmic reticulum] -> PAS_chr3_0741_M8_COP_coated [cytoplasm]

4035. PAS_chr3_0741_M8_COPII_common_ERGLA_Ypt1p_Uso1p_bug1p_Bet3p_Bet5p_Trs20p_Trs23p_Trs31p_Trs33p COPII fusion
   H2O [cytoplasm] + GTP [cytoplasm] + PAS_chr3_0741_M8_COP_coated [cytoplasm] -> H+ [cytoplasm] + Phosphate [cytoplasm] + GDP [cytoplasm] + PAS_chr3_0741_M8 [Golgi]

4036. PAS chr3 0741 M8 GNG G4 mature GLER COPI formation Arf1p Gea2p Rer1p Erd2p Cop1p Sec26p Sec27p Sec21p Ret2p Sec28p Ret3p
   2 H2O [cytoplasm] + 2 GTP [cytoplasm] + PAS_chr3_0741_M8_GNG_G4_mature [Golgi] -> 2 H+ [cytoplasm] + 2 Phosphate [cytoplasm] + 2 GDP [cytoplasm] + PAS_chr3_0741_M8_GNG_G4_mature_COPI_G1 [cytoplasm]

4037. PAS chr3 0741 M8 GNG G4 mature GLER COPI uncoating and fission Rer1p Ret2p Cop1p Sec27p Sec21p Bet1p
   PAS_chr3_0741_M8_GNG_G4_mature_COPI_G1 [cytoplasm] -> PAS_chr3_0741_mature [endoplasmic reticulum]

4038. PAS_chr3_0741_M8_GNG_G4_mature_GLER3_final demand
   PAS_chr3_0741_mature [endoplasmic reticulum] -> PAS_chr3_0741_folding [endoplasmic reticulum membrane]

4039. PAS_chr3_0745_Post_translation_PSTA_sec_BIP_NEFS_complex
   2 H2O [cytoplasm] + 2 ATP [cytoplasm] + PAS_chr3_0745_translocate_3 [cytoplasm] -> 2 H+ [cytoplasm] + 2 Phosphate [cytoplasm] + 2 ADP [cytoplasm] + PAS_chr3_0745 [endoplasmic reticulum]

4040. PAS_chr3_0745_Signal peptidase
   H2O [cytoplasm] + PAS_chr3_0745_translocate_3 [cytoplasm] -> PAS_chr3_0745 [endoplasmic reticulum] + PAS_chr3_0745_sp [endoplasmic reticulum]

4041. PAS_chr3_0745_export sp to cytosol
   PAS_chr3_0745_sp [endoplasmic reticulum] -> PAS_chr3_0745_sp [cytoplasm]

4042. PAS_chr3_0745_DSB_Survaliancecplx formation of misfoled protein_Yos9p_Hrd1p_Hrd3p
   8 Ubiquitin_for_Transfer [cytoplasm] + PAS_chr3_0745_DSB_misf_G5 [endoplasmic reticulum] -> 8 Ubiquitin [cytoplasm] + PAS_chr3_0745_DSB_misf_G6 [cytoplasm]

4043. PAS_chr3_0745_DSB_COPII_common_ERGLA_Sec12p_Sar1p_Sec23p_Sec24p_Erv29p COPII formation
   PAS_chr3_0745_DSB_COP_coated [endoplasmic reticulum] -> PAS_chr3_0745_DSB_COP_coated [cytoplasm]

4044. PAS_chr3_0745_DSB_COPII_common_ERGLA_Ypt1p_Uso1p_Bet3p_Bet5p_Trs20p_Trs23p_Trs31p_Trs33p COPII fusion
   H2O [cytoplasm] + GTP [cytoplasm] + PAS_chr3_0745_DSB_COP_coated [cytoplasm] -> H+ [cytoplasm] + Phosphate [cytoplasm] + GDP [cytoplasm] + PAS_chr3_0745_DSB [Golgi]

4045. PAS chr3 0745 DSB mature transportFromGolgiToOthercompartment
   PAS_chr3_0745_DSB_mature [Golgi] -> PAS_chr3_0745_folding [mitochondrion]

4046. PAS_chr3_0756_Post_translation_PSTA_sec_BIP_NEFS_complex
   8 H2O [cytoplasm] + 8 ATP [cytoplasm] + PAS_chr3_0756_translocate_3 [cytoplasm] -> 8 H+ [cytoplasm] + 8 Phosphate [cytoplasm] + 8 ADP [cytoplasm] + PAS_chr3_0756 [endoplasmic reticulum]

4047. PAS_chr3_0756_Signal peptidase
   H2O [cytoplasm] + PAS_chr3_0756_translocate_3 [cytoplasm] -> PAS_chr3_0756 [endoplasmic reticulum] + PAS_chr3_0756_sp [endoplasmic reticulum]

4048. PAS_chr3_0756_export sp to cytosol
   PAS_chr3_0756_sp [endoplasmic reticulum] -> PAS_chr3_0756_sp [cytoplasm]

4049. PAS_chr3_0756_M9_Survaliancecplx formation of misfoled protein_Yos9p_Hrd1p_Hrd3p
   8 Ubiquitin_for_Transfer [cytoplasm] + PAS_chr3_0756_M9_misf_G5 [endoplasmic reticulum] -> 8 Ubiquitin [cytoplasm] + PAS_chr3_0756_M9_misf_G6 [cytoplasm]

4050. PAS chr3 0756 M9 ERAD sec Dsk2p Rad23p Png1p Uba1p complex
   PAS_chr3_0756_M9_misf_G6 [cytoplasm] -> 2 N-Acetyl-D-glucosamine 1-phosphate [cytoplasm] + 7 D-Mannose [endoplasmic reticulum] + PAS_chr3_0756_misfolding [cytoplasm]

4051. PAS_chr3_0756_M8_COPII_common_ERGLA_Sec12p_Sar1p_Sec23p_Sec24p_Erv29p COPII formation
   PAS_chr3_0756_M8_COP_coated [endoplasmic reticulum] -> PAS_chr3_0756_M8_COP_coated [cytoplasm]

4052. PAS_chr3_0756_M8_COPII_common_ERGLA_Ypt1p_Uso1p_bug1p_Bet3p_Bet5p_Trs20p_Trs23p_Trs31p_Trs33p COPII fusion
   H2O [cytoplasm] + GTP [cytoplasm] + PAS_chr3_0756_M8_COP_coated [cytoplasm] -> H+ [cytoplasm] + Phosphate [cytoplasm] + GDP [cytoplasm] + PAS_chr3_0756_M8 [Golgi]

4053. PAS chr3 0756 M8 GNG G4 mature transportFromGolgiToOthercompartment
   PAS_chr3_0756_M8_GNG_G4_mature [Golgi] -> PAS_chr3_0756_folding [mitochondrion]

4054. THMPPt2m_no_1_fwd_complex_formation
   PAS_chr3_0756_folding [mitochondrion] -> THMPPt2m_no_1_fwd_complex [cytoplasm]

4055. 2HETHPPtm_no_1_fwd_complex_formation
   PAS_chr3_0756_folding [mitochondrion] -> 2HETHPPtm_no_1_fwd_complex [cytoplasm]

4056. 2HETHPPtm_no_1_rvs_complex_formation
   PAS_chr3_0756_folding [mitochondrion] -> 2HETHPPtm_no_1_rvs_complex [cytoplasm]

4057. PAS_chr3_0763_Post_translation_PSTA_sec_BIP_NEFS_complex
   7 H2O [cytoplasm] + 7 ATP [cytoplasm] + PAS_chr3_0763_translocate_3 [cytoplasm] -> 7 H+ [cytoplasm] + 7 Phosphate [cytoplasm] + 7 ADP [cytoplasm] + PAS_chr3_0763 [endoplasmic reticulum]

4058. PAS_chr3_0763_Signal peptidase
   H2O [cytoplasm] + PAS_chr3_0763_translocate_3 [cytoplasm] -> PAS_chr3_0763 [endoplasmic reticulum] + PAS_chr3_0763_sp [endoplasmic reticulum]

4059. PAS_chr3_0763_export sp to cytosol
   PAS_chr3_0763_sp [endoplasmic reticulum] -> PAS_chr3_0763_sp [cytoplasm]

4060. PAS_chr3_0763_Survaliancecplx formation of misfoled protein_Yos9p_Hrd1p_Hrd3p
   8 Ubiquitin_for_Transfer [cytoplasm] + PAS_chr3_0763_misf_G5 [endoplasmic reticulum] -> 8 Ubiquitin [cytoplasm] + PAS_chr3_0763_misf_G6 [cytoplasm]

4061. PAS_chr3_0763_COPII_common_ERGLA_Sec12p_Sar1p_Sec23p_Sec24p_Erv29p COPII formation
   PAS_chr3_0763_COP_coated [endoplasmic reticulum] -> PAS_chr3_0763_COP_coated [cytoplasm]

4062. PAS_chr3_0763_COPII_common_ERGLA_Ypt1p_Uso1p_bug1p_Bet3p_Bet5p_Trs20p_Trs23p_Trs31p_Trs33p COPII fusion
   H2O [cytoplasm] + GTP [cytoplasm] + PAS_chr3_0763_COP_coated [cytoplasm] -> H+ [cytoplasm] + Phosphate [cytoplasm] + GDP [cytoplasm] + PAS_chr3_0763 [Golgi]

4063. PAS chr3 0763 mature LDSV Arf1p Sec3p Sec5p Sec6p Sec8p Sec10p Sec15p Exo70p Exo84p Sec4p Chc1p Clc1p
   H2O [cytoplasm] + GTP [cytoplasm] + PAS_chr3_0763_mature [Golgi] -> H+ [cytoplasm] + Phosphate [cytoplasm] + GDP [cytoplasm] + PAS_chr3_0763_folding [cell envelope]

4064. H2Ot_no_1_fwd_complex_formation
   PAS_chr3_0763_folding [cell envelope] -> H2Ot_no_1_fwd_complex [cytoplasm]

4065. H2Ot_no_1_rvs_complex_formation
   PAS_chr3_0763_folding [cell envelope] -> H2Ot_no_1_rvs_complex [cytoplasm]

4066. Importing PAS_chr3_0765 into n
   PAS_chr3_0765_peptide [cytoplasm] -> PAS_chr3_0765_peptide [nucleus]

4067. export PAS_chr3_0765 subunit from n
   PAS_chr3_0765_subunit [nucleus] -> PAS_chr3_0765_subunit [cytoplasm]

4068. PAS_chr3_0769_Post_translation_PSTA_sec_BIP_NEFS_complex
   8 H2O [cytoplasm] + 8 ATP [cytoplasm] + PAS_chr3_0769_translocate_3 [cytoplasm] -> 8 H+ [cytoplasm] + 8 Phosphate [cytoplasm] + 8 ADP [cytoplasm] + PAS_chr3_0769 [endoplasmic reticulum]

4069. PAS_chr3_0769_Signal peptidase
   H2O [cytoplasm] + PAS_chr3_0769_translocate_3 [cytoplasm] -> PAS_chr3_0769 [endoplasmic reticulum] + PAS_chr3_0769_sp [endoplasmic reticulum]

4070. PAS_chr3_0769_export sp to cytosol
   PAS_chr3_0769_sp [endoplasmic reticulum] -> PAS_chr3_0769_sp [cytoplasm]

4071. PAS_chr3_0769_OG_M1_M9_Survaliancecplx formation of misfoled protein_Yos9p_Hrd1p_Hrd3p
   8 Ubiquitin_for_Transfer [cytoplasm] + PAS_chr3_0769_OG_M1_M9_misf_G5 [endoplasmic reticulum] -> 8 Ubiquitin [cytoplasm] + PAS_chr3_0769_OG_M1_M9_misf_G6 [cytoplasm]

4072. PAS chr3 0769 OG M1 M9 ERAD sec Dsk2p Rad23p Png1p Uba1p complex
   PAS_chr3_0769_OG_M1_M9_misf_G6 [cytoplasm] -> 2 N-Acetyl-D-glucosamine 1-phosphate [cytoplasm] + 10 D-Mannose [endoplasmic reticulum] + PAS_chr3_0769_misfolding [cytoplasm]

4073. PAS_chr3_0769_OG_M1_M8_COPII_common_ERGLA_Sec12p_Sar1p_Sec23p_Sec24p_Erv29p COPII formation
   PAS_chr3_0769_OG_M1_M8_COP_coated [endoplasmic reticulum] -> PAS_chr3_0769_OG_M1_M8_COP_coated [cytoplasm]

4074. PAS_chr3_0769_OG_M1_M8_COPII_common_ERGLA_Ypt1p_Uso1p_Bet3p_Bet5p_Trs20p_Trs23p_Trs31p_Trs33p COPII fusion
   H2O [cytoplasm] + GTP [cytoplasm] + PAS_chr3_0769_OG_M1_M8_COP_coated [cytoplasm] -> H+ [cytoplasm] + Phosphate [cytoplasm] + GDP [cytoplasm] + PAS_chr3_0769_OG_M1_M8 [Golgi]

4075. PAS chr3 0769 OG M1 M8 GNG G4 GOG G1 mature transportFromGolgiToOthercompartment
   PAS_chr3_0769_OG_M1_M8_GNG_G4_GOG_G1_mature [Golgi] -> PAS_chr3_0769_folding [mitochondrion]

4076. CITtam_no_3_fwd_complex_formation
   PAS_chr3_0769_folding [mitochondrion] -> CITtam_no_3_fwd_complex [cytoplasm]

4077. CITtam_no_3_rvs_complex_formation
   PAS_chr3_0769_folding [mitochondrion] -> CITtam_no_3_rvs_complex [cytoplasm]

4078. CITtcm_no_2_fwd_complex_formation
   PAS_chr3_0769_folding [mitochondrion] -> CITtcm_no_2_fwd_complex [cytoplasm]

4079. CITtcm_no_2_rvs_complex_formation
   PAS_chr3_0769_folding [mitochondrion] -> CITtcm_no_2_rvs_complex [cytoplasm]

4080. Importing PAS_chr3_0799 into m
   PAS_chr3_0799_peptide [cytoplasm] -> PAS_chr3_0799_peptide [mitochondrion]

4081. export PAS_chr3_0799 subunit from m
   PAS_chr3_0799_subunit [mitochondrion] -> PAS_chr3_0799_subunit [cytoplasm]

4082. Importing PAS_chr3_0808 into m
   PAS_chr3_0808_peptide [cytoplasm] -> PAS_chr3_0808_peptide [mitochondrion]

4083. export PAS_chr3_0808 subunit from m
   PAS_chr3_0808_subunit [mitochondrion] -> PAS_chr3_0808_subunit [cytoplasm]

4084. Importing PAS_chr3_0819 into m
   PAS_chr3_0819_peptide [cytoplasm] -> PAS_chr3_0819_peptide [mitochondrion]

4085. export PAS_chr3_0819 subunit from m
   PAS_chr3_0819_subunit [mitochondrion] -> PAS_chr3_0819_subunit [cytoplasm]

4086. PAS_chr3_0821_Post_translation_PSTA_sec_BIP_NEFS_complex
   7 H2O [cytoplasm] + 7 ATP [cytoplasm] + PAS_chr3_0821_translocate_3 [cytoplasm] -> 7 H+ [cytoplasm] + 7 Phosphate [cytoplasm] + 7 ADP [cytoplasm] + PAS_chr3_0821 [endoplasmic reticulum]

4087. PAS_chr3_0821_Signal peptidase
   H2O [cytoplasm] + PAS_chr3_0821_translocate_3 [cytoplasm] -> PAS_chr3_0821 [endoplasmic reticulum] + PAS_chr3_0821_sp [endoplasmic reticulum]

4088. PAS_chr3_0821_export sp to cytosol
   PAS_chr3_0821_sp [endoplasmic reticulum] -> PAS_chr3_0821_sp [cytoplasm]

4089. PAS_chr3_0821_ERADM_sec_Sbh1p_Sss1p_Ssh1p_Cdc48p_Ubx2p_Ufd1p_Npl4p_complex
   8 Ubiquitin_for_Transfer [cytoplasm] + PAS_chr3_0821_misf_G5 [endoplasmic reticulum] -> 8 Ubiquitin [cytoplasm] + PAS_chr3_0821_misf_G6 [cytoplasm]

4090. PAS_chr3_0821_COPII_common_ERGLA_Sec12p_Sar1p_Sec23p_Sec24p_Erv29p COPII formation
   PAS_chr3_0821_COP_coated [endoplasmic reticulum] -> PAS_chr3_0821_COP_coated [cytoplasm]

4091. PAS_chr3_0821_COPII_common_ERGLA_Ypt1p_Uso1p_bug1p_Bet3p_Bet5p_Trs20p_Trs23p_Trs31p_Trs33p COPII fusion
   H2O [cytoplasm] + GTP [cytoplasm] + PAS_chr3_0821_COP_coated [cytoplasm] -> H+ [cytoplasm] + Phosphate [cytoplasm] + GDP [cytoplasm] + PAS_chr3_0821 [Golgi]

4092. PAS chr3 0821 mature GLER COPI formation Arf1p Gea2p Rer1p Erd2p Cop1p Sec26p Sec27p Sec21p Ret2p Sec28p Ret3p
   2 H2O [cytoplasm] + 2 GTP [cytoplasm] + PAS_chr3_0821_mature [Golgi] -> 2 H+ [cytoplasm] + 2 Phosphate [cytoplasm] + 2 GDP [cytoplasm] + PAS_chr3_0821_mature_COPI_G1 [cytoplasm]

4093. PAS chr3 0821 mature GLER COPI uncoating and fission Rer1p Ret2p Cop1p Sec27p Sec21p Bet1p
   PAS_chr3_0821_mature_COPI_G1 [cytoplasm] -> PAS_chr3_0821_mature [endoplasmic reticulum]

4094. PAS_chr3_0821_mature_GLER3_final demand
   PAS_chr3_0821_mature [endoplasmic reticulum] -> PAS_chr3_0821_folding [endoplasmic reticulum membrane]

4095. LCYSTintv_no_1_fwd_complex_formation
   PAS_chr3_0821_folding [endoplasmic reticulum membrane] -> LCYSTintv_no_1_fwd_complex [cytoplasm]

4096. PAS_chr3_0822_Post_translation_PSTA_sec_BIP_NEFS_complex
   22 H2O [cytoplasm] + 22 ATP [cytoplasm] + PAS_chr3_0822_translocate_3 [cytoplasm] -> 22 H+ [cytoplasm] + 22 Phosphate [cytoplasm] + 22 ADP [cytoplasm] + PAS_chr3_0822 [endoplasmic reticulum]

4097. PAS_chr3_0822_Signal peptidase
   H2O [cytoplasm] + PAS_chr3_0822_translocate_3 [cytoplasm] -> PAS_chr3_0822 [endoplasmic reticulum] + PAS_chr3_0822_sp [endoplasmic reticulum]

4098. PAS_chr3_0822_export sp to cytosol
   PAS_chr3_0822_sp [endoplasmic reticulum] -> PAS_chr3_0822_sp [cytoplasm]

4099. PAS_chr3_0822_M9_Survaliancecplx formation of misfoled protein_Yos9p_Hrd1p_Hrd3p
   8 Ubiquitin_for_Transfer [cytoplasm] + PAS_chr3_0822_M9_misf_G5 [endoplasmic reticulum] -> 8 Ubiquitin [cytoplasm] + PAS_chr3_0822_M9_misf_G6 [cytoplasm]

4100. PAS chr3 0822 M9 ERAD sec Dsk2p Rad23p Png1p Uba1p complex
   PAS_chr3_0822_M9_misf_G6 [cytoplasm] -> 6 N-Acetyl-D-glucosamine 1-phosphate [cytoplasm] + 21 D-Mannose [endoplasmic reticulum] + PAS_chr3_0822_misfolding [cytoplasm]

4101. PAS_chr3_0822_M8_COPII_common_ERGLA_Sec12p_Sar1p_Sec23p_Sec24p_Erv29p COPII formation
   PAS_chr3_0822_M8_COP_coated [endoplasmic reticulum] -> PAS_chr3_0822_M8_COP_coated [cytoplasm]

4102. PAS_chr3_0822_M8_COPII_common_ERGLA_Ypt1p_Uso1p_bug1p_Bet3p_Bet5p_Trs20p_Trs23p_Trs31p_Trs33p COPII fusion
   H2O [cytoplasm] + GTP [cytoplasm] + PAS_chr3_0822_M8_COP_coated [cytoplasm] -> H+ [cytoplasm] + Phosphate [cytoplasm] + GDP [cytoplasm] + PAS_chr3_0822_M8 [Golgi]

4103. PAS chr3 0822 M8 GNG G4 mature transportFromGolgiToOthercompartment
   PAS_chr3_0822_M8_GNG_G4_mature [Golgi] -> PAS_chr3_0822_folding [mitochondrion]

4104. FA141COAabcp_no_1_fwd_complex_formation
   PAS_chr3_0822_folding [mitochondrion] -> FA141COAabcp_no_1_fwd_complex [cytoplasm]

4105. FA161COAabcp_no_1_fwd_complex_formation
   PAS_chr3_0822_folding [mitochondrion] -> FA161COAabcp_no_1_fwd_complex [cytoplasm]

4106. FA183COAabcp_no_1_fwd_complex_formation
   PAS_chr3_0822_folding [mitochondrion] -> FA183COAabcp_no_1_fwd_complex [cytoplasm]

4107. FA240COAabcp_no_1_fwd_complex_formation
   PAS_chr3_0822_folding [mitochondrion] -> FA240COAabcp_no_1_fwd_complex [cytoplasm]

4108. FA260COAabcp_no_1_fwd_complex_formation
   PAS_chr3_0822_folding [mitochondrion] -> FA260COAabcp_no_1_fwd_complex [cytoplasm]

4109. FA182COAabcp_no_1_fwd_complex_formation
   PAS_chr3_0822_folding [mitochondrion] -> FA182COAabcp_no_1_fwd_complex [cytoplasm]

4110. FA140COAabcp_no_1_fwd_complex_formation
   PAS_chr3_0822_folding [mitochondrion] -> FA140COAabcp_no_1_fwd_complex [cytoplasm]

4111. FA160COAabcp_no_1_fwd_complex_formation
   PAS_chr3_0822_folding [mitochondrion] -> FA160COAabcp_no_1_fwd_complex [cytoplasm]

4112. FA180COAabcp_no_1_fwd_complex_formation
   PAS_chr3_0822_folding [mitochondrion] -> FA180COAabcp_no_1_fwd_complex [cytoplasm]

4113. FA181COAabcp_no_1_fwd_complex_formation
   PAS_chr3_0822_folding [mitochondrion] -> FA181COAabcp_no_1_fwd_complex [cytoplasm]

4114. FA200COAabcp_no_1_fwd_complex_formation
   PAS_chr3_0822_folding [mitochondrion] -> FA200COAabcp_no_1_fwd_complex [cytoplasm]

4115. FA220COAabcp_no_1_fwd_complex_formation
   PAS_chr3_0822_folding [mitochondrion] -> FA220COAabcp_no_1_fwd_complex [cytoplasm]

4116. Importing PAS_chr3_0824 into m
   PAS_chr3_0824_peptide [cytoplasm] -> PAS_chr3_0824_peptide [mitochondrion]

4117. export PAS_chr3_0824 subunit from m
   PAS_chr3_0824_subunit [mitochondrion] -> PAS_chr3_0824_subunit [cytoplasm]

4118. Importing PAS_chr3_0831 into m
   PAS_chr3_0831_peptide [cytoplasm] -> PAS_chr3_0831_peptide [mitochondrion]

4119. export PAS_chr3_0831 subunit from m
   PAS_chr3_0831_subunit [mitochondrion] -> PAS_chr3_0831_subunit [cytoplasm]

4120. Importing PAS_chr3_0845 into m
   PAS_chr3_0845_peptide [cytoplasm] -> PAS_chr3_0845_peptide [mitochondrion]

4121. export PAS_chr3_0845 subunit from m
   PAS_chr3_0845_subunit [mitochondrion] -> PAS_chr3_0845_subunit [cytoplasm]

4122. PAS_chr3_0859_Post_translation_PSTA_sec_BIP_NEFS_complex
   5 H2O [cytoplasm] + 5 ATP [cytoplasm] + PAS_chr3_0859_translocate_3 [cytoplasm] -> 5 H+ [cytoplasm] + 5 Phosphate [cytoplasm] + 5 ADP [cytoplasm] + PAS_chr3_0859 [endoplasmic reticulum]

4123. PAS_chr3_0859_Signal peptidase
   H2O [cytoplasm] + PAS_chr3_0859_translocate_3 [cytoplasm] -> PAS_chr3_0859 [endoplasmic reticulum] + PAS_chr3_0859_sp [endoplasmic reticulum]

4124. PAS_chr3_0859_export sp to cytosol
   PAS_chr3_0859_sp [endoplasmic reticulum] -> PAS_chr3_0859_sp [cytoplasm]

4125. PAS_chr3_0859_ERADM_sec_Sbh1p_Sss1p_Ssh1p_Cdc48p_Ubx2p_Ufd1p_Npl4p_complex
   8 Ubiquitin_for_Transfer [cytoplasm] + PAS_chr3_0859_misf_G5 [endoplasmic reticulum] -> 8 Ubiquitin [cytoplasm] + PAS_chr3_0859_misf_G6 [cytoplasm]

4126. PAS_chr3_0859_COPII_common_ERGLA_Sec12p_Sar1p_Sec23p_Sec24p_Erv29p COPII formation
   PAS_chr3_0859_COP_coated [endoplasmic reticulum] -> PAS_chr3_0859_COP_coated [cytoplasm]

4127. PAS_chr3_0859_COPII_common_ERGLA_Ypt1p_Uso1p_bug1p_Bet3p_Bet5p_Trs20p_Trs23p_Trs31p_Trs33p COPII fusion
   H2O [cytoplasm] + GTP [cytoplasm] + PAS_chr3_0859_COP_coated [cytoplasm] -> H+ [cytoplasm] + Phosphate [cytoplasm] + GDP [cytoplasm] + PAS_chr3_0859 [Golgi]

4128. PAS chr3 0859 mature GLER COPI formation Arf1p Gea2p Rer1p Erd2p Cop1p Sec26p Sec27p Sec21p Ret2p Sec28p Ret3p
   2 H2O [cytoplasm] + 2 GTP [cytoplasm] + PAS_chr3_0859_mature [Golgi] -> 2 H+ [cytoplasm] + 2 Phosphate [cytoplasm] + 2 GDP [cytoplasm] + PAS_chr3_0859_mature_COPI_G1 [cytoplasm]

4129. PAS chr3 0859 mature GLER COPI uncoating and fission Rer1p Ret2p Cop1p Sec27p Sec21p Bet1p
   PAS_chr3_0859_mature_COPI_G1 [cytoplasm] -> PAS_chr3_0859_mature [endoplasmic reticulum]

4130. PAS_chr3_0859_mature_GLER3_final demand
   PAS_chr3_0859_mature [endoplasmic reticulum] -> PAS_chr3_0859_folding [endoplasmic reticulum membrane]

4131. PMETM_PP_no_1_fwd_complex_formation
   PAS_chr3_0859_folding [endoplasmic reticulum membrane] -> PMETM_PP_no_1_fwd_complex [cytoplasm]

4132. MFAPS_PP_no_1_fwd_complex_formation
   PAS_chr3_0859_folding [endoplasmic reticulum membrane] -> MFAPS_PP_no_1_fwd_complex [cytoplasm]

4133. Importing PAS_chr3_0868 into p
   PAS_chr3_0868_peptide [cytoplasm] -> PAS_chr3_0868_peptide [peroxisome]

4134. export PAS_chr3_0868 subunit from p
   PAS_chr3_0868_subunit [peroxisome] -> PAS_chr3_0868_subunit [cytoplasm]

4135. PAS_chr3_0882_Post_translation_PSTA_sec_BIP_NEFS_complex
   12 H2O [cytoplasm] + 12 ATP [cytoplasm] + PAS_chr3_0882_translocate_3 [cytoplasm] -> 12 H+ [cytoplasm] + 12 Phosphate [cytoplasm] + 12 ADP [cytoplasm] + PAS_chr3_0882 [endoplasmic reticulum]

4136. PAS_chr3_0882_Signal peptidase
   H2O [cytoplasm] + PAS_chr3_0882_translocate_3 [cytoplasm] -> PAS_chr3_0882 [endoplasmic reticulum] + PAS_chr3_0882_sp [endoplasmic reticulum]

4137. PAS_chr3_0882_export sp to cytosol
   PAS_chr3_0882_sp [endoplasmic reticulum] -> PAS_chr3_0882_sp [cytoplasm]

4138. PAS chr3 0882 M9 ERADM sec Sbh1p Sss1p Ssh1p Cdc48p Ubx2p Ufd1p Npl4p complex
   8 Ubiquitin_for_Transfer [cytoplasm] + PAS_chr3_0882_M9_misf_G5 [endoplasmic reticulum] -> 8 Ubiquitin [cytoplasm] + PAS_chr3_0882_M9_misf_G6 [cytoplasm]

4139. PAS chr3 0882 M9 ERAD sec Dsk2p Rad23p Png1p Uba1p complex
   PAS_chr3_0882_M9_misf_G6 [cytoplasm] -> 4 N-Acetyl-D-glucosamine 1-phosphate [cytoplasm] + 14 D-Mannose [endoplasmic reticulum] + PAS_chr3_0882_misfolding [cytoplasm]

4140. PAS_chr3_0882_M8_COPII_common_ERGLA_Sec12p_Sar1p_Sec23p_Sec24p_Erv29p COPII formation
   PAS_chr3_0882_M8_COP_coated [endoplasmic reticulum] -> PAS_chr3_0882_M8_COP_coated [cytoplasm]

4141. PAS_chr3_0882_M8_COPII_common_ERGLA_Ypt1p_Uso1p_bug1p_Bet3p_Bet5p_Trs20p_Trs23p_Trs31p_Trs33p COPII fusion
   H2O [cytoplasm] + GTP [cytoplasm] + PAS_chr3_0882_M8_COP_coated [cytoplasm] -> H+ [cytoplasm] + Phosphate [cytoplasm] + GDP [cytoplasm] + PAS_chr3_0882_M8 [Golgi]

4142. PAS chr3 0882 M8 GNG G4 mature GLER COPI formation Arf1p Gea2p Rer1p Erd2p Cop1p Sec26p Sec27p Sec21p Ret2p Sec28p Ret3p
   2 H2O [cytoplasm] + 2 GTP [cytoplasm] + PAS_chr3_0882_M8_GNG_G4_mature [Golgi] -> 2 H+ [cytoplasm] + 2 Phosphate [cytoplasm] + 2 GDP [cytoplasm] + PAS_chr3_0882_M8_GNG_G4_mature_COPI_G1 [cytoplasm]

4143. PAS chr3 0882 M8 GNG G4 mature GLER COPI uncoating and fission Rer1p Ret2p Cop1p Sec27p Sec21p Bet1p
   PAS_chr3_0882_M8_GNG_G4_mature_COPI_G1 [cytoplasm] -> PAS_chr3_0882_mature [endoplasmic reticulum]

4144. PAS_chr3_0882_M8_GNG_G4_mature_GLER3_final demand
   PAS_chr3_0882_mature [endoplasmic reticulum] -> PAS_chr3_0882_folding [endoplasmic reticulum membrane]

4145. BMTer_no_2_fwd_complex_formation
   PAS_chr3_0882_folding [endoplasmic reticulum membrane] -> BMTer_no_2_fwd_complex [cytoplasm]

4146. GPIMTer_no_2_fwd_complex_formation
   PAS_chr3_0882_folding [endoplasmic reticulum membrane] -> GPIMTer_no_2_fwd_complex [cytoplasm]

4147. H5MTer_no_2_fwd_complex_formation
   PAS_chr3_0882_folding [endoplasmic reticulum membrane] -> H5MTer_no_2_fwd_complex [cytoplasm]

4148. H6MTer_no_2_fwd_complex_formation
   PAS_chr3_0882_folding [endoplasmic reticulum membrane] -> H6MTer_no_2_fwd_complex [cytoplasm]

4149. H6MTer_no_2_rvs_complex_formation
   PAS_chr3_0882_folding [endoplasmic reticulum membrane] -> H6MTer_no_2_rvs_complex [cytoplasm]

4150. PAS_chr3_0891_Post_translation_PSTA_sec_BIP_NEFS_complex
   18 H2O [cytoplasm] + 18 ATP [cytoplasm] + PAS_chr3_0891_translocate_3 [cytoplasm] -> 18 H+ [cytoplasm] + 18 Phosphate [cytoplasm] + 18 ADP [cytoplasm] + PAS_chr3_0891 [endoplasmic reticulum]

4151. PAS_chr3_0891_Signal peptidase
   H2O [cytoplasm] + PAS_chr3_0891_translocate_3 [cytoplasm] -> PAS_chr3_0891 [endoplasmic reticulum] + PAS_chr3_0891_sp [endoplasmic reticulum]

4152. PAS_chr3_0891_export sp to cytosol
   PAS_chr3_0891_sp [endoplasmic reticulum] -> PAS_chr3_0891_sp [cytoplasm]

4153. PAS_chr3_0891_Survaliancecplx formation of misfoled protein_Yos9p_Hrd1p_Hrd3p
   8 Ubiquitin_for_Transfer [cytoplasm] + PAS_chr3_0891_misf_G5 [endoplasmic reticulum] -> 8 Ubiquitin [cytoplasm] + PAS_chr3_0891_misf_G6 [cytoplasm]

4154. PAS_chr3_0891_COPII_common_ERGLA_Sec12p_Sar1p_Sec23p_Sec24p_Erv29p COPII formation
   PAS_chr3_0891_COP_coated [endoplasmic reticulum] -> PAS_chr3_0891_COP_coated [cytoplasm]

4155. PAS_chr3_0891_COPII_common_ERGLA_Ypt1p_Uso1p_Bet3p_Bet5p_Trs20p_Trs23p_Trs31p_Trs33p COPII fusion
   H2O [cytoplasm] + GTP [cytoplasm] + PAS_chr3_0891_COP_coated [cytoplasm] -> H+ [cytoplasm] + Phosphate [cytoplasm] + GDP [cytoplasm] + PAS_chr3_0891 [Golgi]

4156. PAS chr3 0891 mature GLER COPI formation Arf1p Gea2p Rer1p Erd2p Cop1p Sec26p Sec27p Sec21p Ret2p Sec28p Ret3p
   2 H2O [cytoplasm] + 2 GTP [cytoplasm] + PAS_chr3_0891_mature [Golgi] -> 2 H+ [cytoplasm] + 2 Phosphate [cytoplasm] + 2 GDP [cytoplasm] + PAS_chr3_0891_mature_COPI_G1 [cytoplasm]

4157. PAS chr3 0891 mature GLER COPI uncoating and fission Rer1p Ret2p Cop1p Sec27p Sec21p Bet1p
   PAS_chr3_0891_mature_COPI_G1 [cytoplasm] -> PAS_chr3_0891_mature [endoplasmic reticulum]

4158. Importing PAS_chr3_0906 into m
   PAS_chr3_0906_peptide [cytoplasm] -> PAS_chr3_0906_peptide [mitochondrion]

4159. export PAS_chr3_0906 subunit from m
   PAS_chr3_0906_subunit [mitochondrion] -> PAS_chr3_0906_subunit [cytoplasm]

4160. PAS_chr3_0907 Signal peptidase
   H2O [cytoplasm] + PAS_chr3_0907_translocate_3 [cytoplasm] -> PAS_chr3_0907 [endoplasmic reticulum] + PAS_chr3_0907_sp [endoplasmic reticulum]

4161. PAS_chr3_0907_export sp to cytosol
   PAS_chr3_0907_sp [endoplasmic reticulum] -> PAS_chr3_0907_sp [cytoplasm]

4162. PAS_chr3_0907_OG_M1_Survaliancecplx formation of misfoled protein_Yos9p_Hrd1p_Hrd3p
   8 Ubiquitin_for_Transfer [cytoplasm] + PAS_chr3_0907_OG_M1_misf_G5 [endoplasmic reticulum] -> 8 Ubiquitin [cytoplasm] + PAS_chr3_0907_OG_M1_misf_G6 [cytoplasm]

4163. PAS chr3 0907 OG M1 ERAD sec Dsk2p Rad23p Png1p Uba1p complex
   PAS_chr3_0907_OG_M1_misf_G6 [cytoplasm] -> D-Mannose [endoplasmic reticulum] + PAS_chr3_0907_misfolding [cytoplasm]

4164. PAS_chr3_0907_OG_M1_COPII_common_ERGLA_Sec12p_Sar1p_Sec23p_Sec24p_Erv29p COPII formation
   PAS_chr3_0907_OG_M1_COP_coated [endoplasmic reticulum] -> PAS_chr3_0907_OG_M1_COP_coated [cytoplasm]

4165. PAS_chr3_0907_OG_M1_COPII_common_ERGLA_Ypt1p_Uso1p_bug1p_Bet3p_Bet5p_Trs20p_Trs23p_Trs31p_Trs33p COPII fusion
   H2O [cytoplasm] + GTP [cytoplasm] + PAS_chr3_0907_OG_M1_COP_coated [cytoplasm] -> H+ [cytoplasm] + Phosphate [cytoplasm] + GDP [cytoplasm] + PAS_chr3_0907_OG_M1 [Golgi]

4166. PAS chr3 0907 OG M1 GOG G1 mature transportFromGolgiToOthercompartment
   PAS_chr3_0907_OG_M1_GOG_G1_mature [Golgi] -> PAS_chr3_0907_folding [mitochondrion]

4167. PAS_chr3_0911_Post_translation_PSTA_sec_BIP_NEFS_complex
   2 H2O [cytoplasm] + 2 ATP [cytoplasm] + PAS_chr3_0911_translocate_3 [cytoplasm] -> 2 H+ [cytoplasm] + 2 Phosphate [cytoplasm] + 2 ADP [cytoplasm] + PAS_chr3_0911 [endoplasmic reticulum]

4168. PAS_chr3_0911_Signal peptidase
   H2O [cytoplasm] + PAS_chr3_0911_translocate_3 [cytoplasm] -> PAS_chr3_0911 [endoplasmic reticulum] + PAS_chr3_0911_sp [endoplasmic reticulum]

4169. PAS_chr3_0911_export sp to cytosol
   PAS_chr3_0911_sp [endoplasmic reticulum] -> PAS_chr3_0911_sp [cytoplasm]

4170. PAS_chr3_0911_OG_M1_Survaliancecplx formation of misfoled protein_Yos9p_Hrd1p_Hrd3p
   8 Ubiquitin_for_Transfer [cytoplasm] + PAS_chr3_0911_OG_M1_misf_G5 [endoplasmic reticulum] -> 8 Ubiquitin [cytoplasm] + PAS_chr3_0911_OG_M1_misf_G6 [cytoplasm]

4171. PAS chr3 0911 OG M1 ERAD sec Dsk2p Rad23p Png1p Uba1p complex
   PAS_chr3_0911_OG_M1_misf_G6 [cytoplasm] -> D-Mannose [endoplasmic reticulum] + PAS_chr3_0911_misfolding [cytoplasm]

4172. PAS_chr3_0911_OG_M1_COPII_common_ERGLA_Sec12p_Sar1p_Sec23p_Sec24p_Erv29p COPII formation
   PAS_chr3_0911_OG_M1_COP_coated [endoplasmic reticulum] -> PAS_chr3_0911_OG_M1_COP_coated [cytoplasm]

4173. PAS_chr3_0911_OG_M1_COPII_common_ERGLA_Ypt1p_Uso1p_Bet3p_Bet5p_Trs20p_Trs23p_Trs31p_Trs33p COPII fusion
   H2O [cytoplasm] + GTP [cytoplasm] + PAS_chr3_0911_OG_M1_COP_coated [cytoplasm] -> H+ [cytoplasm] + Phosphate [cytoplasm] + GDP [cytoplasm] + PAS_chr3_0911_OG_M1 [Golgi]

4174. PAS chr3 0911 OG M1 GOG G1 mature transportFromGolgiToOthercompartment
   PAS_chr3_0911_OG_M1_GOG_G1_mature [Golgi] -> PAS_chr3_0911_folding [mitochondrion]

4175. PAS_chr3_0916_Post_translation_PSTA_sec_BIP_NEFS_complex
   8 H2O [cytoplasm] + 8 ATP [cytoplasm] + PAS_chr3_0916_translocate_3 [cytoplasm] -> 8 H+ [cytoplasm] + 8 Phosphate [cytoplasm] + 8 ADP [cytoplasm] + PAS_chr3_0916 [endoplasmic reticulum]

4176. PAS_chr3_0916_Signal peptidase
   H2O [cytoplasm] + PAS_chr3_0916_translocate_3 [cytoplasm] -> PAS_chr3_0916 [endoplasmic reticulum] + PAS_chr3_0916_sp [endoplasmic reticulum]

4177. PAS_chr3_0916_export sp to cytosol
   PAS_chr3_0916_sp [endoplasmic reticulum] -> PAS_chr3_0916_sp [cytoplasm]

4178. PAS_chr3_0916_M9_Survaliancecplx formation of misfoled protein_Yos9p_Hrd1p_Hrd3p
   8 Ubiquitin_for_Transfer [cytoplasm] + PAS_chr3_0916_M9_misf_G5 [endoplasmic reticulum] -> 8 Ubiquitin [cytoplasm] + PAS_chr3_0916_M9_misf_G6 [cytoplasm]

4179. PAS chr3 0916 M9 ERAD sec Dsk2p Rad23p Png1p Uba1p complex
   PAS_chr3_0916_M9_misf_G6 [cytoplasm] -> 2 N-Acetyl-D-glucosamine 1-phosphate [cytoplasm] + 7 D-Mannose [endoplasmic reticulum] + PAS_chr3_0916_misfolding [cytoplasm]

4180. PAS_chr3_0916_M8_COPII_common_ERGLA_Sec12p_Sar1p_Sec23p_Sec24p_Erv29p COPII formation
   PAS_chr3_0916_M8_COP_coated [endoplasmic reticulum] -> PAS_chr3_0916_M8_COP_coated [cytoplasm]

4181. PAS_chr3_0916_M8_COPII_common_ERGLA_Ypt1p_Uso1p_bug1p_Bet3p_Bet5p_Trs20p_Trs23p_Trs31p_Trs33p COPII fusion
   H2O [cytoplasm] + GTP [cytoplasm] + PAS_chr3_0916_M8_COP_coated [cytoplasm] -> H+ [cytoplasm] + Phosphate [cytoplasm] + GDP [cytoplasm] + PAS_chr3_0916_M8 [Golgi]

4182. PAS chr3 0916 M8 GNG G4 mature transportFromGolgiToOthercompartment
   PAS_chr3_0916_M8_GNG_G4_mature [Golgi] -> PAS_chr3_0916_folding [Golgi membrane]

4183. GDPMANNtg_no_1_fwd_complex_formation
   PAS_chr3_0916_folding [Golgi membrane] -> GDPMANNtg_no_1_fwd_complex [cytoplasm]

4184. PAS_chr3_0922_Post_translation_PSTA_sec_BIP_NEFS_complex
   15 H2O [cytoplasm] + 15 ATP [cytoplasm] + PAS_chr3_0922_translocate_3 [cytoplasm] -> 15 H+ [cytoplasm] + 15 Phosphate [cytoplasm] + 15 ADP [cytoplasm] + PAS_chr3_0922 [endoplasmic reticulum]

Subsystem: Transport